# Mismatch repair - Mycoplasma suis KI3806
KEGG pathway msk03430
Organism: Mycoplasma suis KI3806 (Prokaryotes > Bacteria > Mycoplasmatota > Mycoplasma)
Derived from the reference map by orthology, which does not show that the pathway is active here.
Only part of this genome's gene assignments is listed here.
Class: Genetic Information Processing > Replication and repair

DNA mismatch repair (MMR) is a highly conserved biological pathway that plays a key role in maintaining genomic stability. MMR corrects DNA mismatches generated during DNA replication, thereby preventing mutations from becoming permanent in dividing cells. MMR also suppresses homologous recombination and was recently shown to play a role in DNA damage signaling. Defects in MMR are associated with genome-wide instability, predisposition to certain types of cancer including HNPCC, resistance to certain chemotherapeutic agents, and abnormalities in meiosis and sterility in mammalian systems. The Escherichia coli MMR pathway has been extensively studied and is well characterized. In E. coli, the mismatch-activated MutS-MutL-ATP complex licenses MutH to incise the nearest unmethylated GATC sequence. UvrD and an exonuclease generate a gap. This gap is filled by pol III and DNA ligase. The GATC sites are then methylated by Dam. Several human MMR proteins have been identified based on their homology to E. coli MMR proteins. These include human homologs of MutS and MutL. Although E. coli MutS and MutL proteins are homodimers, human MutS and MutL homologs are heterodimers. The role of hemimethylated dGATC sites as a signal for strand discrimination is not conserved from E. coli to human. Human MMR is presumed to be nick-directed in vivo, and is thought to discriminate daughter and template strands using a strand-specific nick.

Genes:
- ligA (MSUIS_02550): DNA ligase (NAD+) [K01972; EC 6.5.1.2]
- dnaE (MSUIS_02910): DNA polymerase III subunit alpha [K02337; EC 2.7.7.7]
- dnaN (MSUIS_00040): DNA polymerase III subunit beta [K02338; EC 2.7.7.7]
- dnaZX (MSUIS_07980): DNA polymerase III subunit gamma/tau [K02343; EC 2.7.7.7]
- ssb (MSUIS_00200): single-strand DNA-binding protein [K03111]
- UvrD (MSUIS_02510): ATP-dependent DNA helicase UvrD/PcrA/SRS2 [K03657; EC 5.6.2.4]
- polC (MSUIS_03470): DNA polymerase III subunit alpha, Gram-positive type [K03763; EC 2.7.7.7]
